Fatty acid biosynthesis in Pseudomonas fluorescens
Subsystem of Pseudomonas_fluorescens_SBW25_SEED_model (auz107/DS_Lab), a genome-scale metabolic model of Pseudomonas fluorescens. It holds 24 reactions and 42 genes.
The model file names no subsystems; reactions are grouped by the subsystem or pathway that their identifiers have in BiGG, VMH, KEGG or MetaCyc, so a group may be only a fragment of its pathway.

- D-3-Hydroxyhexanoyl-[acp] ⇌ (2E)-Hexenoyl-[acp] + H2O in the cytosol_0. (3R)-3-Hydroxybutanoyl-[acyl-carrier-protein] hydro-lyase (EC 2.3.1.86), encoded by kb|g.392.peg.426 or kb|g.392.peg.1077.
- NADP + (R)-3-Hydroxyoctanoyl-[acyl-carrier protein] ⇌ 3-oxooctanoyl-acp + NADPH + H+ in the cytosol_0. (3R)-3-Hydroxyoctanoyl-[acyl-carrier-protein]:NADP+ oxidoreductase (EC 2.3.1.86), encoded by kb|g.392.peg.985 or kb|g.392.peg.3127 or kb|g.392.peg.2948 or kb|g.392.peg.1337 or kb|g.392.peg.1418 or kb|g.392.peg.2818 or kb|g.392.peg.2950 or kb|g.392.peg.2533 or kb|g.392.peg.6075 or kb|g.392.peg.1252 or kb|g.392.peg.4065 or kb|g.392.peg.2939 or kb|g.392.peg.1536 or kb|g.392.peg.2856 or kb|g.392.peg.1882.
- Malonyl-acyl-carrierprotein- + H+ + Butyryl-ACP → ACP + 3-Oxohexanoyl-[acp] + CO2 in the cytosol_0. butyryl-[acyl-carrier protein]:malonyl-[acyl-carrier-protein] (EC 2.3.1.86), encoded by ((kb|g.392.peg.513 or kb|g.392.peg.4312 or kb|g.392.peg.299 or kb|g.392.peg.2136) and (kb|g.392.peg.4032 or kb|g.392.peg.2486)) or kb|g.392.peg.1380.
- D-3-Hydroxyhexanoyl-[acp] + NADP ⇌ NADPH + H+ + 3-Oxohexanoyl-[acp] in the cytosol_0. (3R)-3-Hydroxyhexanoyl-[acyl-carrier-protein]:NADP+ oxidoreductase (EC 2.3.1.86), encoded by kb|g.392.peg.985 or kb|g.392.peg.3127 or kb|g.392.peg.2948 or kb|g.392.peg.1337 or kb|g.392.peg.1418 or kb|g.392.peg.2818 or kb|g.392.peg.2950 or kb|g.392.peg.2533 or kb|g.392.peg.6075 or kb|g.392.peg.1252 or kb|g.392.peg.4065 or kb|g.392.peg.2939 or kb|g.392.peg.1536 or kb|g.392.peg.2856 or kb|g.392.peg.1882.
- ACP + Acetyl-CoA ⇌ Acetyl-ACP + CoA in the cytosol_0. acetyl-CoA:[acyl-carrier-protein] S-acetyltransferase (EC 2.3.1.86), encoded by (kb|g.392.peg.513 or kb|g.392.peg.4312 or kb|g.392.peg.299 or kb|g.392.peg.2136) and (kb|g.392.peg.4032 or kb|g.392.peg.2486).
- Malonyl-acyl-carrierprotein- + Acetyl-ACP + H+ → ACP + Acetoacetyl-ACP + CO2 in the cytosol_0. Acyl-[acyl-carrier-protein]:malonyl-[acyl-carrier-protein] (EC 2.3.1.86), encoded by ((kb|g.392.peg.513 or kb|g.392.peg.4312 or kb|g.392.peg.299 or kb|g.392.peg.2136) and (kb|g.392.peg.4032 or kb|g.392.peg.2486)) or kb|g.392.peg.1380.
- (R)-3-Hydroxybutanoyl-[acyl-carrier protein] + NADP ⇌ NADPH + Acetoacetyl-ACP + H+ in the cytosol_0. (3R)-3-Hydroxybutanoyl-[acyl-carrier protein]:NADP+ oxidoreductase (EC 2.3.1.86), encoded by kb|g.392.peg.985 or kb|g.392.peg.3127 or kb|g.392.peg.2948 or kb|g.392.peg.1337 or kb|g.392.peg.1418 or kb|g.392.peg.2818 or kb|g.392.peg.2950 or kb|g.392.peg.2533 or kb|g.392.peg.6075 or kb|g.392.peg.1252 or kb|g.392.peg.4065 or kb|g.392.peg.2939 or kb|g.392.peg.1536 or kb|g.392.peg.2856 or kb|g.392.peg.1882.
- HMA ⇌ H2O + (2E)-Tetradecenoyl-[acp] in the cytosol_0. (3R)-3-Hydroxypalmitoyl-[acyl-carrier-protein] hydro-lyase (EC 2.3.1.86), encoded by kb|g.392.peg.426 or kb|g.392.peg.1077.
- (R)-3-Hydroxyoctanoyl-[acyl-carrier protein] ⇌ (2E)-Octenoyl-[acp] + H2O in the cytosol_0. (3R)-3-Hydroxybutanoyl-[acyl-carrier-protein] hydro-lyase (EC 2.3.1.86), encoded by kb|g.392.peg.1077 or kb|g.392.peg.426.
- NADP + HMA ⇌ 3-oxotetradecanoyl-acp + NADPH + H+ in the cytosol_0. (3R)-3-Hydroxytetradecanoyl-[acyl-carrier-protein]:NADP+ (EC 2.3.1.86), encoded by kb|g.392.peg.985 or kb|g.392.peg.3127 or kb|g.392.peg.2948 or kb|g.392.peg.1337 or kb|g.392.peg.1418 or kb|g.392.peg.2818 or kb|g.392.peg.2950 or kb|g.392.peg.2533 or kb|g.392.peg.6075 or kb|g.392.peg.1252 or kb|g.392.peg.4065 or kb|g.392.peg.2939 or kb|g.392.peg.1536 or kb|g.392.peg.2856 or kb|g.392.peg.1882.
- Malonyl-acyl-carrierprotein- + Hexanoyl-ACP + H+ → 3-oxooctanoyl-acp + ACP + CO2 in the cytosol_0. hexanoyl-[acyl-carrier protein]:malonyl-[acyl-carrier-protein] (EC 2.3.1.86), encoded by ((kb|g.392.peg.513 or kb|g.392.peg.4312 or kb|g.392.peg.299 or kb|g.392.peg.2136) and (kb|g.392.peg.4032 or kb|g.392.peg.2486)) or kb|g.392.peg.1380.
- (R)-3-Hydroxybutanoyl-[acyl-carrier protein] ⇌ But-2-enoyl-[acyl-carrier protein] + H2O in the cytosol_0. (3R)-3-Hydroxybutanoyl-[acyl-carrier-protein] hydro-lyase (EC 4.2.1.58), encoded by kb|g.392.peg.426 or kb|g.392.peg.1077.
- NADP + D-3-Hydroxydodecanoyl-[acp] ⇌ 3-oxododecanoyl-acp + NADPH + H+ in the cytosol_0. (3R)-3-Hydroxydodecanoyl-[acyl-carrier-protein]:NADP+ oxidoreductase (EC 2.3.1.86), encoded by kb|g.392.peg.985 or kb|g.392.peg.3127 or kb|g.392.peg.2948 or kb|g.392.peg.1337 or kb|g.392.peg.1418 or kb|g.392.peg.2818 or kb|g.392.peg.2950 or kb|g.392.peg.2533 or kb|g.392.peg.6075 or kb|g.392.peg.1252 or kb|g.392.peg.4065 or kb|g.392.peg.2939 or kb|g.392.peg.1536 or kb|g.392.peg.2856 or kb|g.392.peg.1882.
- Malonyl-acyl-carrierprotein- + Dodecanoyl-ACP + H+ → ACP + 3-oxotetradecanoyl-acp + CO2 in the cytosol_0. dodecanoyl-[acyl-carrier-protein]:malonyl-[acyl-carrier-protein] (EC 2.3.1.86), encoded by ((kb|g.392.peg.513 or kb|g.392.peg.4312 or kb|g.392.peg.299 or kb|g.392.peg.2136) and (kb|g.392.peg.4032 or kb|g.392.peg.2486)) or kb|g.392.peg.1380.
- NADP + R-3-hydroxypalmitoyl-acyl-carrierprotein- ⇌ 3-oxohexadecanoyl-acp + NADPH + H+ in the cytosol_0. (3R)-3-Hydroxypalmitoyl-[acyl-carrier-protein]:NADP+ oxidoreductase (EC 2.3.1.86), encoded by kb|g.392.peg.985 or kb|g.392.peg.3127 or kb|g.392.peg.2948 or kb|g.392.peg.1337 or kb|g.392.peg.1418 or kb|g.392.peg.2818 or kb|g.392.peg.2950 or kb|g.392.peg.2533 or kb|g.392.peg.6075 or kb|g.392.peg.1252 or kb|g.392.peg.4065 or kb|g.392.peg.2939 or kb|g.392.peg.1536 or kb|g.392.peg.2856 or kb|g.392.peg.1882.
- (R)-3-Hydroxydecanoyl-[acyl-carrier protein] ⇌ (2E)-Decenoyl-[acp] + H2O in the cytosol_0. (3R)-3-Hydroxybutanoyl-[acyl-carrier-protein] hydro-lyase (EC 2.3.1.86), encoded by kb|g.392.peg.1077 or kb|g.392.peg.426.
- Acetyl-CoA + H2CO3 + ATP ⇌ Malonyl-CoA + ADP + H+ + Phosphate in the cytosol_0. Acetyl-CoA:carbon-dioxide ligase (ADP-forming) (EC 6.4.1.2), encoded by kb|g.392.peg.1157 or kb|g.392.peg.1346 or kb|g.392.peg.5360.
- Malonyl-acyl-carrierprotein- + Decanoyl-ACP + H+ → ACP + 3-oxododecanoyl-acp + CO2 in the cytosol_0. Decanoyl-[acyl-carrier protein]:malonyl-[acyl-carrier-protein] (EC 2.3.1.86), encoded by ((kb|g.392.peg.513 or kb|g.392.peg.4312 or kb|g.392.peg.299 or kb|g.392.peg.2136) and (kb|g.392.peg.4032 or kb|g.392.peg.2486)) or kb|g.392.peg.1380.
- Malonyl-acyl-carrierprotein- + H+ + Myristoyl-ACP → ACP + 3-oxohexadecanoyl-acp + CO2 in the cytosol_0. Tetradecanoyl-[acyl-carrier protein]:malonyl-[acyl-carrier-protein] (EC 2.3.1.86), encoded by ((kb|g.392.peg.513 or kb|g.392.peg.4312 or kb|g.392.peg.299 or kb|g.392.peg.2136) and (kb|g.392.peg.4032 or kb|g.392.peg.2486)) or kb|g.392.peg.1380.
- NADP + (R)-3-Hydroxydecanoyl-[acyl-carrier protein] ⇌ NADPH + H+ + 3-oxodecanoyl-acp in the cytosol_0. (3R)-3-Hydroxydecanoyl-[acyl-carrier-protein]:NADP+ oxidoreductase (EC 2.3.1.86), encoded by kb|g.392.peg.985 or kb|g.392.peg.3127 or kb|g.392.peg.2948 or kb|g.392.peg.1337 or kb|g.392.peg.1418 or kb|g.392.peg.2818 or kb|g.392.peg.2950 or kb|g.392.peg.2533 or kb|g.392.peg.6075 or kb|g.392.peg.1252 or kb|g.392.peg.4065 or kb|g.392.peg.2939 or kb|g.392.peg.1536 or kb|g.392.peg.2856 or kb|g.392.peg.1882.
- CoA + ATP + H+ + Palmitate → AMP + Palmitoyl-CoA + PPi in the cytosol_0. Palmitate:CoA ligase (AMP-forming) (EC 6.2.1.3), encoded by kb|g.392.peg.3486 or kb|g.392.peg.1505 or kb|g.392.peg.4114 or kb|g.392.peg.2928 or kb|g.392.peg.1701 or kb|g.392.peg.4215 or kb|g.392.peg.2980 or kb|g.392.peg.3740 or kb|g.392.peg.3708 or kb|g.392.peg.1186 or kb|g.392.peg.3604 or kb|g.392.peg.2532 or kb|g.392.peg.1752 or kb|g.392.peg.2420 or kb|g.392.peg.2743.
- R-3-hydroxypalmitoyl-acyl-carrierprotein- ⇌ (2E)-Hexadecenoyl-[acp] + H2O in the cytosol_0. (3R)-3-Hydroxypalmitoyl-[acyl-carrier-protein] hydro-lyase (EC 2.3.1.86), encoded by kb|g.392.peg.1077 or kb|g.392.peg.426.
- D-3-Hydroxydodecanoyl-[acp] ⇌ (2E)-Dodecenoyl-[acp] + H2O in the cytosol_0. (3R)-3-Hydroxybutanoyl-[acyl-carrier-protein] hydro-lyase (EC 2.3.1.86), encoded by kb|g.392.peg.426 or kb|g.392.peg.1077.
- Malonyl-acyl-carrierprotein- + Octanoyl-ACP + H+ → ACP + 3-oxodecanoyl-acp + CO2 in the cytosol_0. Octanoyl-[acyl-carrier protein]:malonyl-[acyl-carrier-protein] (EC 2.3.1.86), encoded by ((kb|g.392.peg.513 or kb|g.392.peg.4312 or kb|g.392.peg.299 or kb|g.392.peg.2136) and (kb|g.392.peg.4032 or kb|g.392.peg.2486)) or kb|g.392.peg.1380.